Aromatic Compound degradation in an organism or community that the file does not name
Subsystem of AA2 (Toepfer-Lab/C7-maize-syncom), a genome-scale metabolic model of an organism or community that the file does not name. It holds 7 reactions and 4 genes.
The model file names no subsystems; reactions are grouped by the subsystem or pathway that their identifiers have in BiGG, VMH, KEGG or MetaCyc, so a group may be only a fragment of its pathway.

- Benzyl alcohol + Nicotinamide adenine dinucleotide ⇌ Benzaldehyde + H+ + Nicotinamide adenine dinucleotide - reduced in the cytosol. Benzyl alcohol dehydrogenase (EC 1.1.1.1, 1.1.1.21, 1.1.1.90), encoded by WP_079213721.1.
- Benzaldehyde + H2O + Nicotinamide adenine dinucleotide ⇌ Benzoate + 2 H+ + Nicotinamide adenine dinucleotide - reduced in the cytosol. Benzaldehyde dehydrogenase (EC 1.2.1.28, 1.2.1.29), encoded by WP_079213092.1.
- Benzoate + 4 H+ + Succinyl-CoA ⇌ Benzoyl-CoA + Succinate in the cytosol. Succinyl:benzoate CoA transferase, no gene assigned.
- Coenzyme A + 4 H+ + O-Succinylbenzoyl-CoA ⇌ Benzoyl-CoA + Succinyl-CoA in the cytosol. Benzoylsuccinyl-CoA thiolase, no gene assigned.
- Benzylsuccinate + Succinyl-CoA ⇌ Benzylsuccinyl-CoA + Succinate in the cytosol. Benzylsuccinate CoA-transferase (EC 2.8.3.15), encoded by WP_064321508.1.
- (Hydroxymethylphenyl)succinyl-CoA + Nicotinamide adenine dinucleotide ⇌ H+ + Nicotinamide adenine dinucleotide - reduced + O-Succinylbenzoyl-CoA in the cytosol. 2-[hydroxy(phenyl)methyl]-succinyl-CoA dehydrogenase, encoded by WP_064322053.1.
- 4-Hydroxybenzaldehyde + H2O + Nicotinamide adenine dinucleotide ⇌ 4-Hydroxybenzoate + 2 H+ + Nicotinamide adenine dinucleotide - reduced in the cytosol. 4-hydroxybenzaldehyde dehydrogenase (EC 1.2.1.28, 1.2.1.64), encoded by WP_079213092.1.

Genes: WP_079213721.1, WP_079213092.1, WP_064321508.1, WP_064322053.1